One subsystem of OtherAsp_10_50_loc (panAsp-GEM), a genome-scale metabolic model of Aspergillus: 10 reactions and 3 genes.

1. trans-3-Chloro-2-propene-1-ol:NAD+ oxidoreductase, EC 1.1.1.1
   NAD+ + trans-3-Chloro-2-propene-1-ol ⇌ NADH + H+ + trans-3-Chloroallyl aldehyde  (cytoplasm)
   Genes: cluster_10793
   KEGG R05233
   Note: Included by getKEGGModelForOrganism (using HMMs)

2. trans-3-Chloro-2-propene-1-ol:NAD+ oxidoreductase, EC 1.1.1.1
   NAD+ + trans-3-Chloro-2-propene-1-ol ⇌ NADH + H+ + trans-3-Chloroallyl aldehyde  (cytoplasm)
   Genes: cluster_13203
   KEGG R05233
   Note: Included by getKEGGModelForOrganism (using HMMs)

3. cis-3-chloro-2-propene-1-ol:NAD+ oxidoreductase, EC 1.1.1.1
   NAD+ + cis-3-Chloro-2-propene-1-ol ⇌ NADH + H+ + cis-3-Chloroallyl aldehyde  (cytoplasm)
   Genes: cluster_10793
   KEGG R05234
   Note: Included by getKEGGModelForOrganism (using HMMs)

4. cis-3-chloro-2-propene-1-ol:NAD+ oxidoreductase, EC 1.1.1.1
   NAD+ + cis-3-Chloro-2-propene-1-ol ⇌ NADH + H+ + cis-3-Chloroallyl aldehyde  (cytoplasm)
   Genes: cluster_13203
   KEGG R05234
   Note: Included by getKEGGModelForOrganism (using HMMs)

5. R09142
   TCE epoxide ⇌ CO  (cytoplasm)
   KEGG R09142
   Note: Included by getKEGGModelForOrganism (using HMMs). Spontaneous reaction

6. R09143
   TCE epoxide ⇌ Dichloroacetate  (cytoplasm)
   KEGG R09143
   Note: Included by getKEGGModelForOrganism (using HMMs). Spontaneous reaction

7. R09144
   TCE epoxide ⇌ Glyoxylate  (cytoplasm)
   KEGG R09144
   Note: Included by getKEGGModelForOrganism (using HMMs). Spontaneous reaction

8. R09145
   TCE epoxide ⇌ Formate  (cytoplasm)
   KEGG R09145
   Note: Included by getKEGGModelForOrganism (using HMMs). Spontaneous reaction

9. R09149, EC 1.1.-.-
   Trichloroethanol ⇌ Chloral  (cytoplasm)
   KEGG R09149
   Note: Included by getKEGGModelForOrganism (using HMMs). Spontaneous reaction

10. ethylene oxide hydrolase, EC 3.3.2.10
   H2O + Ethylene oxide ⇌ Ethylene glycol  (peroxisome)
   Genes: cluster_11901
   KEGG R05842
   Note: Included by getKEGGModelForOrganism (using HMMs)

Genes: cluster_10793, cluster_13203, cluster_11901

Subsystem: Chloroalkane and chloroalkene degradation